One subsystem of SRR9274656.asm1 (Gibbons-Lab/2021_microbiome_course_data), a genome-scale metabolic model of an organism or community that the file does not name: 17 reactions and 21 genes.
The model file names no subsystems; reactions are grouped by the subsystem or pathway that their identifiers have in BiGG, VMH, KEGG or MetaCyc, so a group may be only a fragment of its pathway.

1. Aminopropanol dehydrogenase reversible, EC 1.1.1.75, 2.3.1.37
   Aminoacetone + H+ + NADH ⇌ 1-Aminopropan-2-ol + NAD+  (cytosol)
   Rhea 16517, 16518; KEGG R03759; MetaNetX MNXR95894

2. Aspartate kinase, EC 2.7.2.4
   L-Aspartate + ATP ⇌ 4-Phospho-L-aspartate + ADP  (cytosol)
   Genes: k141_2_11 or k141_30_561 or k141_35_56
   Rhea 23776, 23777; KEGG R00480; MetaNetX MNXR96085

3. Aspartate-semialdehyde dehydrogenase, EC 1.2.1.11
   L-Aspartate 4-semialdehyde + NADP+ + Phosphate ⇌ 4-Phospho-L-aspartate + H+ + NADPH  (cytosol)
   Genes: k141_30_452
   Rhea 24284, 24285; KEGG R02291; MetaNetX MNXR96039

4. L-allo-threonine dehydrogenase, EC 1.1.1.381
   L-Allo-threonine + NADP+ ⇌ L-2-Amino-3-oxobutanoate + H+ + NADPH  (cytosol)
   Genes: k141_10_135
   Rhea 30055, 30056; KEGG R10851; MetaNetX MNXR96121

5. Homoserine dehydrogenase (NADPH), EC 1.1.1.3
   L-Homoserine + NADP+ ⇌ L-Aspartate 4-semialdehyde + H+ + NADPH  (cytosol)
   Genes: k141_35_56
   Rhea 15761, 15762; KEGG R01775; MetaNetX MNXR100734

6. Dihydrodipicolinate synthase
   L-Aspartate 4-semialdehyde + Pyruvate → 2,3-Dihydrodipicolinate + 2 H2O + H+  (cytosol)
   Genes: k141_28_202
   Rhea 14845, 14846; MetaNetX MNXR125801

7. Dihydrodipicolinate reductase (NADPH), EC 1.3.1.26
   2,3-Dihydrodipicolinate + H+ + NADPH → NADP+ + 2,3,4,5-Tetrahydrodipicolinate  (cytosol)
   Genes: k141_13_178
   MetaNetX MNXR134418

8. Tetrahydrodipicolinate succinylase, EC 2.3.1.117
   H2O + Succinyl-CoA + 2,3,4,5-Tetrahydrodipicolinate → CoA + N-Succinyl-2-L-amino-6-oxoheptanedioate  (cytosol)
   Rhea 17325, 17326; KEGG R04365; MetaNetX MNXR104806

9. Succinyldiaminopimelate transaminase, EC 2.6.1.17
   2-Oxoglutarate + N-Succinyl-LL-2,6-diaminoheptanedioate ⇌ L-Glutamate + N-Succinyl-2-L-amino-6-oxoheptanedioate  (cytosol)
   Genes: k141_10_128 or k141_28_547 or k141_30_507 or k141_30_577 or k141_34_222
   Rhea 11960, 11961; KEGG R04475; MetaNetX MNXR104301

10. Phospho-L-threonine phosphatase (periplasmic), EC 3.1.3
   H2O + L-Threonine O-3-phosphate → Phosphate + L-Threonine  (periplasm)
   Genes: k141_34_209
   Rhea 30579, 30580; MetaNetX MNXR103332

11. Succinyl-diaminopimelate desuccinylase, EC 3.5.1.18
   H2O + N-Succinyl-LL-2,6-diaminoheptanedioate → LL-2,6-Diaminoheptanedioate + Succinate  (cytosol)
   Genes: k141_34_87
   Rhea 22608, 22609; KEGG R02734; MetaNetX MNXR104300

12. Diaminopimelate epimerase, EC 5.1.1.7
   LL-2,6-Diaminoheptanedioate ⇌ Meso-2,6-Diaminoheptanedioate  (cytosol)
   Genes: k141_28_75
   Rhea 15393, 15394; KEGG R02735; MetaNetX MNXR97143

13. Diaminopimelate decarboxylase, EC 4.1.1.20
   Meso-2,6-Diaminoheptanedioate + H+ → CO2 + L-Lysine  (cytosol)
   Genes: k141_2_13
   Rhea 15101, 15102; KEGG R00451; MetaNetX MNXR97141

14. Lysine decarboxylase, EC 4.1.1.18
   H+ + L-Lysine → 1,5-Diaminopentane + CO2  (cytosol)
   Genes: k141_30_16
   Rhea 22352, 22353; KEGG R00462; MetaNetX MNXR101256

15. L-allo-Threonine Aldolase
   L-Allo-threonine → Acetaldehyde + Glycine  (cytosol)
   Genes: k141_19_174 or k141_28_441

16. Threonine synthase, EC 4.2.3.1
   H2O + O-Phospho-L-homoserine → Phosphate + L-Threonine  (cytosol)
   Genes: k141_35_54
   Rhea 10840, 10841; KEGG R01466; MetaNetX MNXR104846

17. Threonine aldolase, EC 4.1.2.48, 4.1.2.5
   L-Threonine → Acetaldehyde + Glycine  (cytosol)
   Genes: k141_19_174 or k141_28_441 or k141_41_98
   Rhea 19625, 19626; KEGG R00751; MetaNetX MNXR104833

Subsystem: Threonine and Lysine Metabolism